One subsystem of AGORA 1.03 Listeria monocytogenes SLCC 2378, a genome-scale metabolic model of Listeria monocytogenes SLCC 2378: 15 reactions and 12 genes.

- Glyceraldehyde 3-phosphate + H+ + pyruvate -> CO2 + 1-deoxy-D-xylulose 5-phosphate in the cytosol. 1-deoxy-D-xylulose 5-phosphate synthase (EC 2.2.1.7), encoded by 879088.6.peg.1386.
- 1-deoxy-D-xylulose 5-phosphate + H+ + NADPH <-> 2-C-methyl-D-erythritol 4-phosphate + NADP+ in the cytosol. 1-deoxy-D-xylulose reductoisomerase, reversible, encoded by 879088.6.peg.1337.
- 2-C-methyl-D-erythritol 4-phosphate + CTP + H+ -> 4-(cytidine 5-diphospho)-2-C-methyl-D-erythritol + Diphosphate in the cytosol. 2-C-methyl-D-erythritol 4-phosphate cytidylyltransferase (EC 2.7.7.60), encoded by 879088.6.peg.253.
- 4-(cytidine 5-diphospho)-2-C-methyl-D-erythritol + ATP -> 2-phospho-4-(cytidine 5-diphospho)-2-C-methyl-D-erythritol + ADP + H+ in the cytosol. 4-(cytidine 5-diphospho)-2-C-methyl-D-erythritol kinase (EC 2.7.1.148), encoded by 879088.6.peg.205.
- 2-phospho-4-(cytidine 5-diphospho)-2-C-methyl-D-erythritol -> 2-C-methyl-D-erythritol 2,4-cyclodiphosphate + CMP in the cytosol. 2-C-methyl-D-erythritol 2,4-cyclodiphosphate synthase (EC 4.6.1.12), encoded by 879088.6.peg.254.
- 2-C-methyl-D-erythritol 2,4-cyclodiphosphate + NADH -> 1-hydroxy-2-methyl-2-(E)-butenyl 4-diphosphate + H2O + NAD+ in the cytosol. 2C-methyl-D-erythritol 2,4 cyclodiphosphate dehydratase, encoded by 879088.6.peg.1462.
- 1-hydroxy-2-methyl-2-(E)-butenyl 4-diphosphate + H+ + NADH -> Dimethylallyl diphosphate + H2O + NAD+ in the cytosol. 1-hydroxy-2-methyl-2-(E)-butenyl 4-diphosphate reductase (dmpp) (EC 1.17.1.2), encoded by 879088.6.peg.1472.
- 1-hydroxy-2-methyl-2-(E)-butenyl 4-diphosphate + H+ + NADPH <-> Dimethylallyl diphosphate + H2O + NADP+ in the cytosol. 4-hydroxy-3-methylbut-2-enyl diphosphate reductase (NADP), reversible, encoded by 879088.6.peg.1472.
- 1-hydroxy-2-methyl-2-(E)-butenyl 4-diphosphate + H+ + NADH -> H2O + Isopentenyl diphosphate + NAD+ in the cytosol. 1-hydroxy-2-methyl-2-(E)-butenyl 4-diphosphate reductase (ipdp) (EC 1.17.1.2), encoded by 879088.6.peg.1472.
- 2-trans,6-trans,10-trans-geranylgeranyl diphosphate(3-) + Isopentenyl diphosphate -> all-trans-Pentaprenyl diphosphate + Diphosphate in the cytosol. geranylgeranyltranstransferase (EC 2.5.1.81), encoded by (879088.6.peg.2649 or 879088.6.peg.1957) or (879088.6.peg.2650 or 879088.6.peg.1955).
- Isopentenyl diphosphate + all-trans-Pentaprenyl diphosphate -> all-trans-Hexaprenyl diphosphate + Diphosphate in the cytosol. trans-pentaprenyltranstransferase (EC 2.5.1.-), encoded by (879088.6.peg.2649 or 879088.6.peg.1957) or (879088.6.peg.2650 or 879088.6.peg.1955).
- all-trans-Hexaprenyl diphosphate + Isopentenyl diphosphate -> all-trans-Heptaprenyl diphosphate + Diphosphate in the cytosol. trans-hexaprenyltranstransferase (EC 2.5.1.-), encoded by (879088.6.peg.2650 or 879088.6.peg.1955) and (879088.6.peg.2649 or 879088.6.peg.1957).
- all-trans-Heptaprenyl diphosphate + Isopentenyl diphosphate -> all-trans-Octaprenyl diphosphate + Diphosphate in the cytosol. all-trans-Heptaprenyltransferase, no gene assigned.
- 7 Isopentenyl diphosphate + trans,trans,cis-Geranylgeranyl diphosphate -> 7 Diphosphate + Undecaprenyl diphosphate in the cytosol. di-trans,poly-cis-Decaprenyl-diphosphate:isopentenyl-diphosphate, encoded by 879088.6.peg.1335.
- 1-hydroxy-2-methyl-2-(E)-butenyl 4-diphosphate + H+ + NADPH -> H2O + Isopentenyl diphosphate + NADP+ in the cytosol. isopentenyl-diphosphateNAD(P)+ oxidoreductase, encoded by 879088.6.peg.1472.

Genes: 879088.6.peg.205, 879088.6.peg.1472, 879088.6.peg.1337, 879088.6.peg.1386, 879088.6.peg.2649, 879088.6.peg.1957, 879088.6.peg.2650, 879088.6.peg.1955, 879088.6.peg.1335, 879088.6.peg.1462, 879088.6.peg.254, 879088.6.peg.253

Subsystem: Terpenoid backbone biosynthesis